One subsystem of Saccha (anicetdji/metabolic-modelling), a genome-scale metabolic model of Escherichia coli str. K-12 substr. MG1655: 57 reactions and 27 genes.
The model file names no subsystems; reactions are grouped by the subsystem or pathway that their identifiers have in BiGG, VMH, KEGG or MetaCyc, so a group may be only a fragment of its pathway.

1. 1,4-alpha-D-glucan transport via diffusion (extracellular to periplasm) irreversible, EC 2.4.1.161
   1,4-alpha-D-glucan [extracellular space] → 1,4-alpha-D-glucan [periplasm]
   Genes: lamB [b4036]

2. 2-Deoxy-D-glucose transport via diffusion (extracellular)
   2 Deoxy D glucose [extracellular space] ⇌ 2 Deoxy D glucose [periplasm]
   Genes: ompN [b1377] or phoE [b0241] or ompC [b2215] or ompF [b0929]

3. P-aminobenzoyl glutamate transport via diffusion (extracellular to periplasm)
   4-aminobenzoyl-glutamate [extracellular space] ⇌ 4-aminobenzoyl-glutamate [periplasm]
   Genes: phoE [b0241] or ompN [b1377] or ompC [b2215] or ompF [b0929]

4. N-acetylneuraminate transport via diffusion (extracellular to periplasm)
   N-Acetylneuraminate [extracellular space] ⇌ N-Acetylneuraminate [periplasm]
   Genes: nanC [b4311] or ompF [b0929] or ompC [b2215]

5. Adenosine transport via diffusion (extracellular to periplasm)
   Adenosine [extracellular space] ⇌ Adenosine [periplasm]
   Genes: tsx [b0411]

6. Adenosylcobalimin transport via ton system (extermal)
   Adenosylcobalamin [extracellular space] + H+ [periplasm] → Adenosylcobalamin [periplasm] + H+ [cytosol]
   Genes: (tonB [b1252] and exbD [b3005] and exbB [b3006]) and btuB [b3966]

7. Ai2 transport, outer membrane
   (2R,4S)-2-methyl-2,3,3,4-tetrahydroxytetrahydrofuran [extracellular space] ⇌ (2R,4S)-2-methyl-2,3,3,4-tetrahydroxytetrahydrofuran [periplasm]
   Genes: ompC [b2215] or ompF [b0929] or phoE [b0241] or ompN [b1377]

8. Aerobactin secretion (to extracellular)
   Aerobactin minus Fe3 [periplasm] + H+ [periplasm] → Aerobactin minus Fe3 [extracellular space] + H+ [cytosol]

9. Aerobactin transport via ton system (extracellular)
   Aerobactin [extracellular space] + H+ [periplasm] → Aerobactin [periplasm] + H+ [cytosol]

10. Cobinamide transport via ton system (extermal)
   Cobinamide [extracellular space] + H+ [periplasm] → Cobinamide [periplasm] + H+ [cytosol]
   Genes: (tonB [b1252] and exbD [b3005] and exbB [b3006]) and btuB [b3966]

11. Cob(1)alamin transport via ton system (extermal)
   Cob(I)alamin [extracellular space] + H+ [periplasm] → Cob(I)alamin [periplasm] + H+ [cytosol]
   Genes: (tonB [b1252] and exbD [b3005] and exbB [b3006]) and btuB [b3966]

12. Methane Transport(extracellular via diffusion)
   Methane [extracellular space] ⇌ Methane [periplasm]

13. Chloramphenicol transport via TolC system
   Chloramphenicol [periplasm] + H+ [periplasm] → Chloramphenicol [extracellular space] + H+ [cytosol]
   Genes: (acrA [b0463] and tolC [b3035] and acrD [b2470]) or (acrA [b0463] and tolC [b3035] and acrB [b0462])

14. Coprogen transport via ton system (extracellular)
   Coprogen [extracellular space] + H+ [periplasm] → Coprogen [periplasm] + H+ [cytosol]
   Genes: fhuE [b1102] and (tonB [b1252] and exbD [b3005] and exbB [b3006])

15. Cesium transport via diffusion
   Cesium ion [extracellular space] ⇌ Cesium ion [periplasm]
   Genes: ompF [b0929] or ompC [b2215] or phoE [b0241] or ompN [b1377]

16. Copper transport out via proton antiport
   Cu+ [cytosol] + H+ [extracellular space] → Cu+ [extracellular space] + H+ [cytosol]
   Genes: cusC [b0572] and cusB [b0574] and cusF [b0573] and cusA [b0575]

17. Deoxyadenosine transport via diffusion (extracellular to periplasm)
   Deoxyadenosine [extracellular space] ⇌ Deoxyadenosine [periplasm]
   Genes: tsx [b0411]

18. Deoxycytidine transport via diffusion (extracellular to periplasm)
   Deoxycytidine [extracellular space] ⇌ Deoxycytidine [periplasm]
   Genes: tsx [b0411]

19. Fatty acid (dodecanoate) transport via facilitated irreversible diffusion (extracellular to periplasm)
   Dodecanoate (n-C12:0) [extracellular space] → Dodecanoate (n-C12:0) [periplasm]
   Genes: fadL [b2344]

20. 2,3-dihydroxypropane 1-sulfonate transport via diffusion
   2,3-Dihydroxypropane-1-sulfonate [extracellular space] ⇌ 2,3-Dihydroxypropane-1-sulfonate [periplasm]
   Genes: ompL [b3875]

21. Doxorubicin transport via TolC system
   Doxorubicin [periplasm] + H+ [periplasm] → Doxorubicin [extracellular space] + H+ [cytosol]
   Genes: (acrA [b0463] and tolC [b3035] and acrB [b0462]) or (acrA [b0463] and tolC [b3035] and acrD [b2470])

22. Deoxyuridine transport via diffusion (extracellular to periplasm)
   Deoxyuridine [extracellular space] ⇌ Deoxyuridine [periplasm]
   Genes: tsx [b0411]

23. FAD transport, outer membrane
   FAD [periplasm] ⇌ FAD [extracellular space]
   Genes: phoE [b0241] or ompC [b2215] or ompN [b1377] or ompF [b0929]

24. Ferric-dicitrate transport via ton system (extracellular)
   Fe(III)dicitrate [extracellular space] + H+ [periplasm] → Fe(III)dicitrate [periplasm] + H+ [cytosol]
   Genes: (tonB [b1252] and exbD [b3005] and exbB [b3006]) and fecA [b4291]

25. Ferric 2,3-dihydroxybenzoylserine transport via ton system (extracellular)
   Ferric 2,3-dihydroxybenzoylserine [extracellular space] + H+ [periplasm] → Ferric 2,3-dihydroxybenzoylserine [periplasm] + H+ [cytosol]
   Genes: ((tonB [b1252] and exbD [b3005] and exbB [b3006]) and fiu [b0805]) or ((tonB [b1252] and exbD [b3005] and exbB [b3006]) and cirA [b2155])

26. Fe(III)hydroxamine transport via ton system (extracellular)
   Fe(III)hydroxamate [extracellular space] + H+ [periplasm] → Fe(III)hydroxamate [periplasm] + H+ [cytosol]
   Genes: (tonB [b1252] and exbD [b3005] and exbB [b3006]) and fhuA [b0150]

27. Ferrichrome transport via ton system (extracellular)
   Ferrichrome [extracellular space] + H+ [periplasm] → Ferrichrome [periplasm] + H+ [cytosol]
   Genes: (tonB [b1252] and exbD [b3005] and exbB [b3006]) and fhuA [b0150]

28. Fe-enterobactin transport via ton system (extracellular)
   Fe-enterobactin [extracellular space] + H+ [periplasm] → Fe-enterobactin [periplasm] + H+ [cytosol]
   Genes: fepA [b0584] and (tonB [b1252] and exbD [b3005] and exbB [b3006])

29. Ferroxamine transport via ton system (extracellular)
   Generic ferrioxamine-Fe-III [extracellular space] + H+ [periplasm] → Generic ferrioxamine-Fe-III [periplasm] + H+ [cytosol]
   Genes: fhuA [b0150] and (tonB [b1252] and exbD [b3005] and exbB [b3006])

30. FMN transport, outer membrane
   FMN [periplasm] ⇌ FMN [extracellular space]
   Genes: ompF [b0929] or phoE [b0241] or ompC [b2215] or ompN [b1377]

31. Fusidic acid transport via TolC system
   Fusidic acid [periplasm] + H+ [periplasm] → Fusidic acid [extracellular space] + H+ [cytosol]
   Genes: (acrA [b0463] and tolC [b3035] and acrB [b0462]) or (acrA [b0463] and tolC [b3035] and acrD [b2470])

32. Glucose transport via diffusion (extracellular to periplasm)
   D-Glucose [extracellular space] ⇌ D-Glucose [periplasm]
   Genes: phoE [b0241] or ompF [b0929] or ompN [b1377] or ompC [b2215]

33. Guanine transport via diffusion (extracellular to periplasm)
   Guanine [extracellular space] ⇌ Guanine [periplasm]
   Genes: tsx [b0411]

34. Hexadecanoate transport via facilitated irreversible diffusion (extracellular to periplasm)
   Hexadecanoate (n-C16:0) [extracellular space] → Hexadecanoate (n-C16:0) [periplasm]
   Genes: fadL [b2344]

35. Hexadecenoate transport via facilitated irreversible diffusion (extracellular to periplasm)
   Hexadecenoate (n-C16:1) [extracellular space] → Hexadecenoate (n-C16:1) [periplasm]
   Genes: fadL [b2344]

36. Inosine transport via diffusion (extracellular to periplasm)
   Inosine [extracellular space] ⇌ Inosine [periplasm]
   Genes: tsx [b0411]

37. Maltohexaose transport via diffusion (extracellular to periplasm) irreversible
   Maltohexaose [extracellular space] → Maltohexaose [periplasm]
   Genes: lamB [b4036]

38. MaltopentaoseMaltotriose transport via diffusion (extracellular to periplasm) irreversible
   Maltopentaose [extracellular space] → Maltopentaose [periplasm]
   Genes: lamB [b4036]

39. Maltotriose transport via diffusion (extracellular to periplasm) irreversible
   Maltotriose [extracellular space] → Maltotriose [periplasm]
   Genes: lamB [b4036]

40. MaltotetraoseMaltotriose transport via diffusion (extracellular to periplasm) irreversible
   Maltotetraose [extracellular space] → Maltotetraose [periplasm]
   Genes: lamB [b4036]

41. MaltoseMaltotriose transport via diffusion (extracellular to periplasm) irreversible
   Maltose [extracellular space] → Maltose [periplasm]
   Genes: lamB [b4036]

42. Methylphosphonic acid transport via diffusion (extracellular to periplasm)
   Methylphosphonic acid [extracellular space] ⇌ Methylphosphonic acid [periplasm]
   Genes: ompF [b0929] or phoE [b0241] or ompC [b2215] or ompN [b1377]

43. 1-O-methyl-Beta-D-glucuronate via diffusion (extracellular)
   1-O-methyl-Beta-D-glucuronate [extracellular space] ⇌ 1-O-methyl-Beta-D-glucuronate [periplasm]
   Genes: ompN [b1377] or phoE [b0241] or ompC [b2215] or ompF [b0929]

44. Minocycline transport via TolC system
   H+ [periplasm] + Minocycline [periplasm] → H+ [cytosol] + Minocycline [extracellular space]
   Genes: (acrA [b0463] and tolC [b3035] and acrD [b2470]) or (acrA [b0463] and tolC [b3035] and acrB [b0462])

45. Myo-inositol phosphate transport via diffusion (extracellular to periplasm)
   Myo-Inositol hexakisphosphate [extracellular space] → Myo-Inositol hexakisphosphate [periplasm]

46. Octadecanoate transport via facilitated irreversible diffusion (extracellular to periplasm)
   Octadecanoate (n-C18:0) [extracellular space] → Octadecanoate (n-C18:0) [periplasm]
   Genes: fadL [b2344]

47. Octadecenoate (n-C18:1) transport via facilitated irreversible diffusion (extracellular to periplasm)
   Octadecenoate (n-C18:1) [extracellular space] → Octadecenoate (n-C18:1) [periplasm]
   Genes: fadL [b2344]

48. Protoheme transport irreversible out via diffusion (periplasm to extracellular)
   Protoheme [periplasm] → Protoheme [extracellular space]

49. Sulphoquinovose transport via diffusion
   Sulphoquinovose [extracellular space] ⇌ Sulphoquinovose [periplasm]
   Genes: ompL [b3875]

50. Tetradecanoate transport via facilitated irreversible diffusion (extracellular to periplasm)
   Tetradecanoate (n-C14:0) [extracellular space] → Tetradecanoate (n-C14:0) [periplasm]
   Genes: fadL [b2344]

51. Tetradecenoate transport via facilitated irreversible diffusion (extracellular to periplasm)
   Tetradecenoate (n-C14:1) [extracellular space] → Tetradecenoate (n-C14:1) [periplasm]
   Genes: fadL [b2344]

52. Tetracycline transport via TolC system
   H+ [periplasm] + Tetracycline [periplasm] → H+ [cytosol] + Tetracycline [extracellular space]
   Genes: (acrA [b0463] and tolC [b3035] and acrD [b2470]) or (acrA [b0463] and tolC [b3035] and acrB [b0462])

53. Uridine transport via diffusion (extracellular to periplasm)
   Uridine [extracellular space] ⇌ Uridine [periplasm]
   Genes: tsx [b0411]

54. Novobiocin transport via diffusion (extracellular to periplasm)
   Novobiocin [extracellular space] ⇌ Novobiocin [periplasm]
   Genes: none (spontaneous)

55. Novobiocin transport via TolC system
   H+ [periplasm] + Novobiocin [periplasm] → H+ [cytosol] + Novobiocin [extracellular space]
   Genes: (acrA [b0463] and tolC [b3035] and acrD [b2470]) or (acrA [b0463] and tolC [b3035] and acrB [b0462])

56. Rifampin transport via diffusion (extracellular to periplasm)
   Rifampin [extracellular space] ⇌ Rifampin [periplasm]
   Genes: none (spontaneous)

57. Rifampin transport via TolC system
   H+ [periplasm] + Rifampin [periplasm] → H+ [cytosol] + Rifampin [extracellular space]
   Genes: (acrA [b0463] and tolC [b3035] and acrB [b0462]) or (acrA [b0463] and tolC [b3035] and acrD [b2470])

Genes: lamB, ompN, phoE, ompC, ompF, nanC, tsx, tonB, exbD, exbB, btuB, acrA, tolC, acrD, acrB, fhuE, cusC, cusB, cusF, cusA, fadL, ompL, fecA, fiu, cirA, fhuA, fepA

Subsystem: Transport, Outer Membrane